One subsystem of Path2Models BMID000000141524, a genome-scale metabolic model of Thiomonas intermedia (strain K12): 20 reactions and 25 genes.
The model assigns no subsystems; reactions are grouped by the KEGG pathway of their KEGG reaction, so a group may be only a fragment of its pathway. Arrows are two-way because the pipeline did not curate directions.

- H2O + crotonoyl-CoA(4-) <-> (S)-3-hydroxybutanoyl-CoA(4-) in the intracellular. (S)-3-Hydroxybutanoyl-CoA hydro-lyase (EC 4.2.1.-, 4.2.1.116, 4.2.1.17, 4.2.1.55), encoded by Tint_0302 or MetaCyc_GH6C_303_MONOMER or MetaCyc_GH6C_696_MONOMER or MetaCyc_GH6C_1322_MONOMER or MetaCyc_GH6C_2638_MONOMER or MetaCyc_GH6C_2763_MONOMER or MetaCyc_GH6C_3055_MONOMER or MetaCyc_GH6C_3057_MONOMER.
- H(+) + NADH(2-) + acetoacetyl-CoA(4-) <-> (S)-3-hydroxybutanoyl-CoA(4-) + NAD(+) in the intracellular. (S)-3-Hydroxybutanoyl-CoA:NAD+ oxidoreductase (EC 1.1.1.157, 1.1.1.211, 1.1.1.35), encoded by Tint_1595 or Tint_2601 or Tint_3007.
- CoA + 2-oxoadipate(2-) + NAD(+) <-> NADH(2-) + CO(2) + glutaryl-CoA(5-) in the intracellular. 2-oxoadipate dehydrogenase complex (EC 1.2.1.52, 1.2.4.2, 1.8.1.4, 2.3.1.61), encoded by Tint_1344.
- CO(2) + crotonoyl-CoA(4-) + a reduced electron-transfer flavoprotein <-> Electron-transferring flavoprotein + glutaryl-CoA(5-) in the intracellular. Glutaryl-CoA:(acceptor) 2,3-oxidoreductase (decarboxylating) (EC 1.3.8.6, 1.3.99.7), encoded by Tint_0248.
- dioxygen + L-tryptophan zwitterion <-> CO(2) + H2O + indole-3-acetamide in the intracellular. L-tryptophan:oxygen 2-oxidoreductase (decarboxylating) (EC 1.13.12.3), no gene assigned.
- indole-3-acetamide <-> indole-3-acetonitrile + H2O in the intracellular. Indole-3-acetamide hydro-lyase (EC 4.2.1.84), encoded by MetaCyc_GH6C_108_MONOMER.
- H(+) + indole-3-acetonitrile + 2 H2O <-> H(+) + NH4(+) + indole-3-acetate in the intracellular. 3-Indoleacetonitrile aminohydrolase (EC 3.5.5.1), encoded by Tint_0108 or MetaCyc_GH6C_108_MONOMER.
- H2O + indole-3-acetamide <-> NH4(+) + indole-3-acetate in the intracellular. Indole-3-acetamide amidohydrolase (EC 3.5.1.4), encoded by MetaCyc_GH6C_2985_MONOMER.
- CoA + acetoacetyl-CoA(4-) <-> 2 acetyl-CoA(4-) in the intracellular. Acetyl-CoA:acetyl-CoA C-acetyltransferase (EC 2.3.1.16, 2.3.1.9), encoded by Tint_1316 or Tint_1594 or Tint_2730.
- H2O + N-formylanthranilate <-> H(+) + anthranilate + formate in the intracellular. N-Formylanthranilate amidohydrolase (EC 3.5.1.9), encoded by Tint_1001 or Tint_2354.
- H2O + L-kynurenine zwitterion <-> H(+) + anthranilate + L-alanine zwitterion in the intracellular. L-Kynurenine hydrolase (EC 3.7.1.3), encoded by Tint_1000 or MetaCyc_GH6C_1009_MONOMER.
- H(+) + N-formylanthranilate + L-alanine zwitterion <-> N-formyl-L-kynurenine zwitterion + H2O in the intracellular. Formylkynurenine hydrolase (EC 3.7.1.3), encoded by Tint_1000.
- H(+) + L-kynurenine zwitterion + formate <-> N-formyl-L-kynurenine zwitterion + H2O in the intracellular. N-Formyl-L-kynurenine amidohydrolase (EC 3.5.1.9), encoded by Tint_1001 or Tint_2354.
- dioxygen + L-tryptophan zwitterion <-> N-formyl-L-kynurenine zwitterion in the intracellular. L-tryptophan:oxygen 2,3-oxidoreductase (decyclizing) (EC 1.13.11.11, 1.13.11.52), encoded by Tint_0999.
- H2O + 3-hydroxy-L-kynurenine zwitterion <-> H(+) + L-alanine zwitterion + 3-hydroxyanthranilate in the intracellular. 3-Hydroxy-L-kynurenine hydrolase (EC 3.7.1.3), encoded by Tint_1000 or MetaCyc_GH6C_1009_MONOMER.
- 2 H(+) + 2 hydrogen peroxide + 2 superoxide + Cinnavalininate <-> 2 3-hydroxyanthranilate + 4 dioxygen in the intracellular. R02670 (EC 1.11.1.21, 1.11.1.6), encoded by Tint_0253.
- H(+) + cis,cis-2-amino-3-(3-oxoprop-1-enyl)but-2-enedioate <-> 3-hydroxyanthranilate + dioxygen in the intracellular. 3-Hydroxyanthranilate:oxygen 3,4-oxidoreductase (decyclizing) (EC 1.13.11.6), no gene assigned.
- H2O + NADP(+) + 3-hydroxy-L-kynurenine zwitterion <-> H(+) + L-kynurenine zwitterion + dioxygen + NADPH in the intracellular. L-Kynurenine,NADPH:oxygen oxidoreductase (3-hydroxylating) (EC 1.14.13.9), no gene assigned.
- H2O + 5-hydroxy-N-formylkynurenine <-> H(+) + 5-hydroxy-L-kynurenine + formate in the intracellular. Aryl-formylamine amidohydrolase (EC 3.5.1.9), encoded by Tint_1001 or Tint_2354.
- H2O + quinolinate(2-) <-> cis,cis-2-amino-3-(3-oxoprop-1-enyl)but-2-enedioate in the intracellular. R04293, no gene assigned.

Genes: Tint_1595, Tint_2601, Tint_3007, Tint_0302, MetaCyc_GH6C_303_MONOMER, MetaCyc_GH6C_696_MONOMER, MetaCyc_GH6C_1322_MONOMER, MetaCyc_GH6C_2638_MONOMER, MetaCyc_GH6C_2763_MONOMER, MetaCyc_GH6C_3055_MONOMER, MetaCyc_GH6C_3057_MONOMER, Tint_1316, Tint_1594, Tint_2730, Tint_0248, Tint_1001, Tint_2354, Tint_1344, Tint_1000, MetaCyc_GH6C_1009_MONOMER, Tint_0999, Tint_0108, MetaCyc_GH6C_108_MONOMER, Tint_0253, MetaCyc_GH6C_2985_MONOMER

Subsystem: Tryptophan metabolism